VITAMIN A METABOLISM in an organism or community that the file does not name
Subsystem of BC03_26 (blhansen/GEM_method_review), a genome-scale metabolic model of an organism or community that the file does not name. It holds 6 reactions and 5 genes.
The model file names no subsystems; reactions are grouped by the subsystem or pathway that their identifiers have in BiGG, VMH, KEGG or MetaCyc, so a group may be only a fragment of its pathway.

reaction | equation | compartment | EC | gene rule | PMID
beta-Carotene dioxygenase | beta-carotene + dioxygen → 2 All-trans-Retinal | cytoplasm | 1.13.11.63, 1.14.99.36 | HGNC:13815 | -
retinal dehydrogenase | H2O + NAD(1-) + All-trans-Retinal → 2 H+ + NADH(2-) + all-trans-retinoate | cytoplasm | 1.2.1.36 | - | -
4-oxo-retinoic acid formation (oxidation) | dioxygen + 2 all-trans-retinoate → 4 H+ + 2 4-oxo-retinoic acid | cytoplasm | - | - | -
13-cis-retinoic acid isomerase | all-trans-retinoate ⇌ isotretinoin | cytoplasm | - | HGNC:4632 or HGNC:4632 or HGNC:4638 or HGNC:4626 | -
RE2147 | isotretinoin + H+ + UDP-alpha-D-glucuronate(3-) → 1-O-all-trans-retinoyl-beta-glucuronic acid + UDP(3-) | cytoplasm | - | HGNC:12530 | -
retinal dehydrogenase (NADPH) | H2O + NADP(3-) + All-trans-Retinal → 2 H+ + NADPH(4-) + all-trans-retinoate | cytoplasm | - | - | -

Genes: HGNC:13815, HGNC:4632, HGNC:4638, HGNC:4626, HGNC:12530